One subsystem of RECON4_modified (SysBioChalmers/EnzymeConstrained_humanModels), a genome-scale metabolic model of an organism or community that the file does not name: 4 reactions and 3 genes.

reaction | equation | compartment | EC | gene rule | PMID
HMR_1533 | 5alpha-cholesta-7,24-dien-3beta-ol + H+ + NADPH => lathosterol + NADP+ | cytosol | 1.3.1.72 | DHCR24 | -
HMR 1557 | H+ + lathosterol + NADH + O2 => 2 H2O + NAD+ + provitamin D3 | cytosol | 1.14.21.6 | SC5D | -
Cholesterol:NADP+ Delta7-Oxidoreductase | H+ + NADPH + provitamin D3 => cholesterol + NADP+ | cytosol | 1.3.1.21 | DHCR7 | -
HMR_1558 | H+ + lathosterol + NADPH + O2 => 2 H2O + NADP+ + provitamin D3 | cytosol | 1.14.21.6 | SC5D | -

Genes: DHCR24, SC5D, DHCR7

Subsystem: Cholesterol biosynthesis 2